Naphthalene degradation in Streptococcus parasanguinis FW213
Subsystem of Path2Models BMID000000142549, a genome-scale metabolic model of Streptococcus parasanguinis FW213. It holds 2 reactions and 2 genes.
The model assigns no subsystems; reactions are grouped by the KEGG pathway of their KEGG reaction, so a group may be only a fragment of its pathway. Arrows are two-way because the pipeline did not curate directions.

1. 1-hydroxymethylnaphthalene:NAD+ oxidoreductase, EC 1.1.1.1
   H(+) + NADH(2-) + 1-naphthaldehyde <=> (1-naphthyl)methanol + NAD(+)  (intracellular)
   Genes: Spaf_0058 or Spaf_0170

2. (2-naphthyl)methanol:NAD+ oxidoreductase, EC 1.1.1.1, 1.1.1.90
   H(+) + NADH(2-) + 2-naphthaldehyde <=> (2-naphthyl)methanol + NAD(+)  (intracellular)
   Genes: Spaf_0058 or Spaf_0170

Genes: Spaf_0058, Spaf_0170